"Lysine biosynthesis" in an organism or community that the file does not name
Subsystem of iPfu, Genome-scale metabolic model of Pyrococcus furiosus Strain DSM 3638 (zhanglab/GEM-iPfu), a genome-scale metabolic model of an organism or community that the file does not name. It holds 10 reactions and 15 genes.

reaction | equation | compartment | EC | gene rule | PMID
Homoisocitrate dehydrogenase (HDH) | NAD + Homoisocitrate <-> NADH + CO2 + Proton (H+) + 2-Oxoadipate | cytosol | 1.1.1.286 | PF0940 | 15845397, 17767731
LysW-gamma-L-alpha-aminoadipate 6-semialdehyde:NADP+ 6-oxidoreductase (LysY) | NADPH + Proton (H+) + LysW-gamma-L-alpha-aminoadipyl 6-phosphate <-> NADP + Phosphate + LysW-gamma-L-alpha-aminoadipate 6-semialdehyde | cytosol | 1.2.1.- | PF1683 | 27566549
LysW-gamma-L-lysine:2-oxoglutarate 6-aminotransferase (LysJ) | L-Glutamic acid (Glu-L) + LysW-gamma-L-alpha-aminoadipate 6-semialdehyde <-> 2-Oxoglutarate (Akg) + LysW-gamma-L-lysine | cytosol | 2.6.1.- | PF1685 | 27566549
Homocitrate synthase (LysS) | H2O + Acetyl-CoA (AcCoA) + 2-Oxoglutarate (Akg) <-> Coenzyme A (CoA) + (R)-2-Hydroxybutane-1,2,4-tricarboxylate | cytosol | 2.3.3.14 | PF0941 or PF0937 or PF1678 | 17767731
Homoisocitrate hydrolyase (LysT) | (R)-2-Hydroxybutane-1,2,4-tricarboxylate <-> H2O + cis-Homoaconitate | cytosol | 4.2.1.- | (PF1680 and PF1679) or (PF0939 and PF0938) | 17767731
Homoisocitrate hydrolyase (LysU) | Homoisocitrate <-> H2O + cis-Homoaconitate | cytosol | 4.2.1.36 | (PF1680 and PF1679) or (PF0939 and PF0938) | 17767731
L-2-aminoadipate:2-oxoglutarate aminotransferase | 2-Oxoglutarate (Akg) + L-2-Aminoadipate <-> L-Glutamic acid (Glu-L) + 2-Oxoadipate | cytosol | 2.6.1.39 | PF0121 | -
LysW-gamma-L-lysine carboxypeptidase (LysK) | H2O + LysW-gamma-L-lysine <-> L-Lysine (lys-L) + alpha-Aminoadipate carrier protein LysW | cytosol | - | PF1686 | 27566549
LysW:L-2-aminoadipate ligase (LysX) | ATP + L-2-Aminoadipate + alpha-Aminoadipate carrier protein LysW <-> ADP + Phosphate + LysW-gamma-L-alpha-aminoadipate | cytosol | 6.3.2.43 | PF1682 or PF0209 | 27566549
ATP:LysW-gamma-L-alpha-aminoadipate 6-phosphotransferase (LysZ) | ATP + LysW-gamma-L-alpha-aminoadipate <-> ADP + LysW-gamma-L-alpha-aminoadipyl 6-phosphate | cytosol | 2.7.2.- | PF1684 | 27566549

Genes: PF0941, PF0937, PF1678, PF0940, PF0121, PF1680, PF1679, PF0939, PF0938, PF1682, PF0209, PF1684, PF1683, PF1685, PF1686